Pentose phosphate pathway in Prauserella marina
Subsystem of KBase model GCF_002240355.1, a genome-scale metabolic model of Prauserella marina. It holds 18 reactions and 28 genes.
The model file names no subsystems; reactions are grouped by the subsystem or pathway that their identifiers have in BiGG, VMH, KEGG or MetaCyc, so a group may be only a fragment of its pathway.

reaction | equation | compartment | EC | gene rule | PMID
ATP:D-ribose 5-phosphotransferase | ATP + D-Ribose ⇌ ADP + H+ + ribose-5-phosphate | cytosol | 2.7.1.15 | BAY61_RS31780 and BAY61_RS11155 and BAY61_RS12060 | -
D-ribose-5-phosphate aldose-ketose-isomerase | ribose-5-phosphate ⇌ D-Ribulose5-phosphate | cytosol | 5.3.1.6 | BAY61_RS08640 and BAY61_RS13495 | -
D-Ribulose-5-phosphate 3-epimerase | D-Ribulose5-phosphate ⇌ D-Xylulose5-phosphate | cytosol | 5.1.3.1 | BAY61_RS19985 | -
D-Xylulose 5-phosphate D-glyceraldehyde-3-phosphate-lyase (adding phosphate; acetyl-phosphate-forming) | Phosphate + D-Xylulose5-phosphate → H2O + Glyceraldehyde3-phosphate + Acetylphosphate | cytosol | 4.1.2.22, 4.1.2.9 | BAY61_RS02490 | -
2-dehydro-3-deoxy-D-gluconate-6-phosphate D-glyceraldehyde-3-phosphate-lyase | 2-Keto-3-deoxy-6-phosphogluconate ⇌ Pyruvate + Glyceraldehyde3-phosphate | cytosol | 4.1.2.-, 4.1.2.14 | BAY61_RS13585 and BAY61_RS16555 and BAY61_RS18945 and BAY61_RS23875 | -
sedoheptulose-7-phosphate:D-glyceraldehyde-3-phosphate glyceronetransferase | Glyceraldehyde3-phosphate + Sedoheptulose7-phosphate ⇌ D-fructose-6-phosphate + D-Erythrose4-phosphate | cytosol | 2.2.1.2 | BAY61_RS19840 | -
2-deoxy-D-ribose-5-phosphate acetaldehyde-lyase (D-glyceraldehyde-3-phosphate-forming) | deoxyribose-5-phosphate ⇌ Acetaldehyde + Glyceraldehyde3-phosphate | cytosol | 4.1.2.4 | BAY61_RS03560 | -
Sedoheptulose-7-phosphate:D-glyceraldehyde-3-phosphate glycolaldehyde transferase | Glyceraldehyde3-phosphate + Sedoheptulose7-phosphate ⇌ ribose-5-phosphate + D-Xylulose5-phosphate | cytosol | 2.2.1.1 | BAY61_RS19835 and BAY61_RS29735 | -
ATP:D-ribose-5-phosphate diphosphotransferase | ATP + ribose-5-phosphate ⇌ AMP + H+ + PRPP | cytosol | 2.7.6.1 | BAY61_RS27155 | -
Deoxyribokinase | ADP + H+ + deoxyribose-5-phosphate ⇌ ATP + Thyminose | cytosol | 2.7.1.15 | BAY61_RS31780 and BAY61_RS11155 and BAY61_RS12060 | -
beta-D-Glucose-6-phosphate:NADP+ 1-oxoreductase | NADP + beta-D-Glucose 6-phosphate ⇌ NADPH + H+ + 6-phospho-D-glucono-1-5-lactone | cytosol | 1.1.1.49 | BAY61_RS19850 | -
6-Phospho-D-glucono-1,5-lactone lactonohydrolase | H2O + 6-phospho-D-glucono-1-5-lactone → H+ + 6-Phospho-D-gluconate | cytosol | 3.1.1.31 | BAY61_RS19860 | -
6-Phospho-D-gluconate hydro-lyase(2-dehydro-3-deoxy-6-phospho-D-gluconate-forming) | 6-Phospho-D-gluconate → H2O + 2-Keto-3-deoxy-6-phosphogluconate | cytosol | 4.2.1.12 | BAY61_RS23870 | -
ATP:2-dehydro-3-deoxy-D-gluconate 6-phosphotransferase | ATP + 2-keto-3-deoxygluconate ⇌ ADP + H+ + 2-Keto-3-deoxy-6-phosphogluconate | cytosol | 2.7.1.178, 2.7.1.45 | BAY61_RS25450 and BAY61_RS16535 and BAY61_RS13590 | -
6-Phospho-D-gluconate:NADP+ 2-oxidoreductase (decarboxylating) | NADP + 6-Phospho-D-gluconate → NADPH + CO2 + D-Ribulose5-phosphate | cytosol | 1.1.1.351, 1.1.1.44 | BAY61_RS29690 and BAY61_RS00015 | -
ATP:D-Gluconate 6-phosphotransferase | ATP + GLCN ⇌ ADP + H+ + 6-Phospho-D-gluconate | cytosol | 2.7.1.12 | BAY61_RS11320 | -
D-Glucono-1,5-lactone lactonohydrolase | H2O + Gluconolactone → H+ + GLCN | cytosol | 3.1.1.17 | BAY61_RS25795 and BAY61_RS23590 | -
D-gluconate hydro-lyase (2-dehydro-3-deoxy-D-gluconate-forming) | GLCN → H2O + 2-keto-3-deoxygluconate | cytosol | 4.2.1.140, 4.2.1.39 | BAY61_RS13580 | -